Lactobacillus salivarius UCC118 (Tjmoutinho/Lactobacillus): Cysteine and methionine metabolism
Organism: Ligilactobacillus salivarius UCC118
9 reactions and 10 genes.
The model file names no subsystems; reactions are grouped by the subsystem or pathway that their identifiers have in BiGG, VMH, KEGG or MetaCyc, so a group may be only a fragment of its pathway.

reaction | equation | compartment | EC | gene rule | PMID
Methylthioadenosine methylthioribohydrolase | H2O + 5-Methylthioadenosine <-> Adenine + 5-Methylthio-D-ribose | cytosol | 3.2.2.16, 3.2.2.9 | 362948_._14_._peg_._934 and 362948_._14_._peg_._934 | -
S-Adenosyl-L-homocysteine homocysteinylribohydrolase | H2O + S-Adenosyl-homocysteine <-> Adenine + S-Ribosylhomocysteine | cytosol | 3.2.2.9 | 362948_._14_._peg_._934 and 362948_._14_._peg_._934 | -
3-Mercaptolactate:NAD+ oxidoreductase | NAD + 3-Mercaptolactate <-> NADH + H+ + Mercaptopyruvate | cytosol | 1.1.1.27 | 362948_._14_._peg_._1439 or 362948_._14_._peg_._1695 or 362948_._14_._peg_._730 | -
2-keto-4-methylthiobutyrate transamination | L-Glutamate + 4-methylthio 2-oxobutyrate <-> 2-Oxoglutarate + L-Methionine | cytosol | 2.6.1.5, 2.6.1.57 | 362948_._14_._peg_._2046 | -
ATP:L-methionine S-adenosyltransferase | H2O + ATP + L-Methionine -> Phosphate + PPi + S-Adenosyl-L-methionine + H+ | cytosol | 2.5.1.6 | 362948_._14_._peg_._517 | -
S-Adenosyl-L-methionine:L-homocysteine S-methyltransferase | S-Adenosyl-L-methionine + Homocysteine -> S-Adenosyl-homocysteine + L-Methionine + H+ | cytosol | 2.1.1.10 | 362948_._14_._peg_._1787 | -
Succinyl-CoA:L-homoserine O-succinyltransferase | Succinyl-CoA + L-Homoserine -> CoA + O-Succinyl-L-homoserine | cytosol | 2.3.1.46 | 362948_._14_._peg_._1812 | -
O3-acetyl-L-serine:hydrogen-sulfide 2-amino-2-carboxyethyltransferase | H2S + O-Acetyl-L-serine -> Acetate + L-Cysteine | cytosol | 2.5.1.47, 2.5.1.65 | 362948_._14_._peg_._1813 | -
L-Cysteine hydrogen-sulfide-lyase (deaminating; pyruvate-forming) | H2O + L-Cysteine -> NH3 + Pyruvate + H+ + H2S | cytosol | 4.1.99.1, 4.4.1.1, 4.4.1.28 | 362948_._14_._peg_._101 | -